One subsystem of Lactobacillus ultunensis DSM 16047 (Tjmoutinho/Lactobacillus), a genome-scale metabolic model of Lactobacillus ultunensis DSM 16047: 3 reactions and 1 gene.
The model file names no subsystems; reactions are grouped by the subsystem or pathway that their identifiers have in BiGG, VMH, KEGG or MetaCyc, so a group may be only a fragment of its pathway.

reaction | equation | compartment | EC | gene rule | PMID
rxn07875 | H2O + NAD + Geranial ⇌ NADH + 2 H+ + Geranic acid | cytosol | 1.2.1.-, 1.2.1.86 | 525365_._3_._peg_._176 | -
rxn07876 | H2O + NAD + (R)-(+)-Citronellal ⇌ NADH + 2 H+ + Citronellate | cytosol | 1.2.1.- | 525365_._3_._peg_._176 | -
rxn07885 | H2O + NAD + (S)-(-)-Citronellal ⇌ NADH + 2 H+ + Citronellate | cytosol | 1.2.1.- | 525365_._3_._peg_._176 | -

Subsystem: Geraniol degradation